Organism: Homo sapiens
Category: Metabolite Pathway / Metabolic

## Summary
A triglyceride (TG, triacylglycerol, TAG, or triacylglyceride) is an ester derived from glycerol and three fatty acids. Triglycerides are the main constituents of body fat in humans and other animals, as well as vegetable fat. They are also present in the blood to enable the bidirectional transference of adipose fat and blood glucose from the liver, and are a major component of human skin oils. (Wikipedia) De novo biosynthesis of triglycerides is also known as the phosphatidic acid pathway, and it is mainly associated with the liver and adipose tissue. All membrane-localized enzymes are coloured dark green in the image. First, dihydroxyacetone phosphate (or glycerone phosphate) from glycolysis is used by the cytosolic enzyme glycerol-3-phosphate dehydrogenase [NAD(+)] to synthesize sn-glycerol 3-phosphate. Second, the mitochondrial outer membrane enzyme glycerol-3-phosphate acyltransferase esterifies an acyl-group to the sn-1 position of sn-glycerol 3-phosphate to form 1-acyl-sn-glycerol 3-phosphate (lysophosphatidic acid or LPA). The next three steps are localized to the endoplasmic reticulum membrane. The enzyme 1-acyl-sn-glycerol-3-phosphate acyltransferase converts LPA into phosphatidic acid (1,2-diacyl-sn-glycerol 3-phosphate) by esterifying an acyl-group to the sn-2 position of the glycerol backbone. Next, magnesium-dependent phosphatidate phosphatase catalyzes the conversion of phosphatidic acid into diacylglycerol. Last, the enzyme diacylglycerol O-acyltransferase synthesizes triacylglycerol from diacylglycerol and a fatty acyl-CoA.

## Proteins
Glycerol-3-phosphate acyltransferase 1, mitochondrial (GPAM, Q9HCL2); Glycerol-3-phosphate dehydrogenase [NAD(+)], cytoplasmic (GPD1, P21695); 1-acyl-sn-glycerol-3-phosphate acyltransferase alpha (AGPAT1, Q99943); Diacylglycerol O-acyltransferase 1 (DGAT1, O75907); Phosphatidate phosphatase LPIN1 (LPIN1, Q14693)

## Metabolites
Arachidonyl-CoA; Coenzyme A; DG(20:1(11Z)/18:3(9Z,12Z,15Z)/0:0); Dihydroxyacetone phosphate; Glycerol 3-phosphate; Gondoyl-CoA; Hydrogen Ion; LPA(20:1(11Z)/0:0); NAD; NADH; PA(20:1(11Z)/18:3(9Z,12Z,15Z)); Phosphate; TG(20:1(11Z)/18:3(9Z,12Z,15Z)/20:4(5Z,8Z,11Z,14Z)); Water; alpha-Linolenoyl-CoA

## Reactions and transport
1. NADH + Dihydroxyacetone phosphate + Hydrogen Ion => NAD + Glycerol 3-phosphate; catalysed by Glycerol-3-phosphate dehydrogenase [NAD(+)], cytoplasmic (GPD1)
2. Gondoyl-CoA + Glycerol 3-phosphate => Coenzyme A + LPA(20:1(11Z)/0:0); catalysed by Glycerol-3-phosphate acyltransferase 1, mitochondrial (GPAM)
3. LPA(20:1(11Z)/0:0) + alpha-Linolenoyl-CoA => Coenzyme A + PA(20:1(11Z)/18:3(9Z,12Z,15Z)); catalysed by 1-acyl-sn-glycerol-3-phosphate acyltransferase alpha (AGPAT1)
4. Water + PA(20:1(11Z)/18:3(9Z,12Z,15Z)) => DG(20:1(11Z)/18:3(9Z,12Z,15Z)/0:0) + Phosphate; catalysed by Phosphatidate phosphatase LPIN1 (LPIN1)
5. Arachidonyl-CoA + DG(20:1(11Z)/18:3(9Z,12Z,15Z)/0:0) => Coenzyme A + TG(20:1(11Z)/18:3(9Z,12Z,15Z)/20:4(5Z,8Z,11Z,14Z)); catalysed by Diacylglycerol O-acyltransferase 1 (DGAT1)

## Linked pathways
Glycolysis via Dihydroxyacetone phosphate

## References
PMID 18238778, PMID 21873652, PMID 16214399, PMID 8944226, PMID 24549054, PMID 7772607, PMID 14702039, PMID 17974005

Pathway: De Novo Triacylglycerol Biosynthesis TG(20:1(11Z)/18:3(9Z,12Z,15Z)/20:4(5Z,8Z,11Z,14Z)) (SMP0022904, PW023779)